158879.11 (emmamglass/PATHGENN): Fatty acid biosynthesis
Organism: Staphylococcus aureus subsp. aureus N315
39 reactions and 17 genes.
The model file names no subsystems; reactions are grouped by the subsystem or pathway that their identifiers have in BiGG, VMH, KEGG or MetaCyc, so a group may be only a fragment of its pathway.
Gene identifiers with a prefix, such as sac:SACOL1245, appear to be sequence matches in KEGG and can belong to other species.

1. (3R)-3-Hydroxypalmitoyl-[acyl-carrier-protein]:NADP+ oxidoreductase (rxn31257_c), EC 1.1.1.100, 2.3.1.85, 2.3.1.86
   R-3-hydroxypalmitoyl-acyl-carrierprotein- + NADP + 2 H+ ⇌ 3-oxohexadecanoyl-acp + NADPH  (cytosol)
   Genes: sac:SACOL1245 or orh:Ornrh_2321 or sau:SA1123 or dte:Dester_1016

2. 3-oxoacyl-[acyl-carrier-protein] synthase (rxn31276_c), EC 2.3.1.179, 2.3.1.180, 2.3.1.41
   Myristoyl-ACP + Malonyl-acyl-carrierprotein- ⇌ CO2 + 3-oxohexadecanoyl-acp + ACP  (cytosol)
   Genes: sau:SA0843

3. 3-oxo-hexanoyl-[acyl-carrier protein] synthase (rxn38482_c), EC 2.3.1.179, 2.3.1.180, 2.3.1.41
   Malonyl-acyl-carrierprotein- + Butyryl-ACP ⇌ CO2 + 3-Oxohexanoyl-[acp] + ACP  (cytosol)
   Genes: sau:SA0843

4. 3-Hydroxyhexanoyl-[Acyl-Carrier Protein] Reductase (rxn38484_c), EC 1.1.1.100, 2.3.1.85, 2.3.1.86
   D-3-Hydroxyhexanoyl-[acp] + NADP ⇌ 3-Oxohexanoyl-[acp] + NADPH  (cytosol)
   Genes: sac:SACOL1245 or orh:Ornrh_2321 or sau:SA1123 or dte:Dester_1016

5. 3-oxo-decanoyl-[acyl-carrier protein] synthase (rxn38486_c), EC 2.3.1.179, 2.3.1.180, 2.3.1.41
   Octanoyl-ACP + Malonyl-acyl-carrierprotein- ⇌ CO2 + 3-oxodecanoyl-acp + ACP  (cytosol)
   Genes: sau:SA0843

6. (3R)-3-Hydroxydecanoyl-[acyl-carrier-protein]:NADP+ oxidoreductase (rxn31255_c), EC 1.1.1.100, 2.3.1.85, 2.3.1.86
   (R)-3-Hydroxydecanoyl-[acyl-carrier protein] + NADP ⇌ 3-oxodecanoyl-acp + NADPH + H+  (cytosol)
   Genes: sac:SACOL1245 or orh:Ornrh_2321 or sau:SA1123 or dte:Dester_1016

7. Beta-Ketoacyl-Acp Synthetase (rxn38490_c), EC 2.3.1.179, 2.3.1.180, 2.3.1.41
   Dodecanoyl-ACP + Malonyl-acyl-carrierprotein- ⇌ CO2 + 3-oxotetradecanoyl-acp + ACP  (cytosol)
   Genes: sau:SA0843

8. 3-Oxo-Meristoyl-[Acyl-Carrier Protein] Reductase (rxn38492_c), EC 1.1.1.100, 2.3.1.85, 2.3.1.86
   HMA + NADP ⇌ 3-oxotetradecanoyl-acp + NADPH  (cytosol)
   Genes: sac:SACOL1245 or orh:Ornrh_2321 or sau:SA1123 or dte:Dester_1016

9. 3-oxo-octanoyl-[acyl-carrier protein] synthase (rxn38485_c), EC 2.3.1.179, 2.3.1.180, 2.3.1.41
   H+ + Hexanoyl-ACP + Malonyl-acyl-carrierprotein- ⇌ CO2 + 3-oxooctanoyl-acp + ACP  (cytosol)
   Genes: sau:SA0843

10. (3R)-3-Hydroxyoctanoyl-[acyl-carrier-protein]:NADP+ oxidoreductase (rxn31256_c), EC 1.1.1.100, 2.3.1.85, 2.3.1.86
   (R)-3-Hydroxyoctanoyl-[acyl-carrier protein] + NADP ⇌ 3-oxooctanoyl-acp + NADPH + H+  (cytosol)
   Genes: sac:SACOL1245 or orh:Ornrh_2321 or sau:SA1123 or dte:Dester_1016

11. Acetoacetyl-[Acyl-Carrier Protein] Synthase (rxn37965_c), EC 2.3.1.179, 2.3.1.180, 2.3.1.41
   Acetyl-ACP + Malonyl-acyl-carrierprotein- ⇌ CO2 + Acetoacetyl-ACP + ACP  (cytosol)
   Genes: sau:SA0843

12. (3R)-3-Hydroxybutanoyl-[acyl-carrier protein]:NADP+ oxidoreductase (rxn31254_c), EC 1.1.1.100, 2.3.1.85, 2.3.1.86
   (R)-3-Hydroxybutanoyl-[acyl-carrier protein] + NADP ⇌ Acetoacetyl-ACP + NADPH  (cytosol)
   Genes: sac:SACOL1245 or orh:Ornrh_2321 or sau:SA1123 or dte:Dester_1016

13. 3-oxo-dodecanoyl-[acyl-carrier protein] synthase (rxn38487_c), EC 2.3.1.179, 2.3.1.180, 2.3.1.41
   Decanoyl-ACP + Malonyl-acyl-carrierprotein- ⇌ CO2 + 3-oxododecanoyl-acp + ACP  (cytosol)
   Genes: sau:SA0843

14. 3-Oxo-Dodecanoyl-[Acyl-Carrier Protein] Reductase (rxn38489_c), EC 1.1.1.100, 2.3.1.85, 2.3.1.86
   D-3-Hydroxydodecanoyl-[acp] + NADP ⇌ 3-oxododecanoyl-acp + NADPH  (cytosol)
   Genes: sac:SACOL1245 or orh:Ornrh_2321 or sau:SA1123 or dte:Dester_1016

15. 3-Oxoacyl-[Acyl-Carrier-Protein] Synthase Homolog (rxn30096_c), EC 2.3.1.-, 2.3.1.179, 2.3.1.41
   H+ + hexadecanoyl-acp + Malonyl-acyl-carrierprotein- ⇌ 3-Oxostearoyl-[acp] + CO2 + ACP  (cytosol)
   Genes: sau:SA0843

16. FabD (rxn30156_c), EC 2.3.1.39, 2.3.1.85, 2.3.1.86
   H+ + Malonyl-CoA + ACP ⇌ CoA + Malonyl-acyl-carrierprotein-  (cytosol)
   Genes: sau:SA1073

17. ACCOACr (rxn38011_c), EC 6.4.1.2
   H2CO3 + ATP + Acetyl-CoA → Malonyl-CoA + ADP + Phosphate + H+  (cytosol)
   Genes: sau:SA1523 or sau:SA1357 or sau:SA1358 or sau:SA1435 or sau:SA1522 or sau:SA1434

18. Acyl-Coenzyme A Ligase (rxn37337_c), EC 6.2.1.3
   Palmitate + ATP + CoA → Palmitoyl-CoA + PPi + AMP + H+  (cytosol)
   Genes: sau:SA0226 or bgm:CAL15_20670 or saue:RSAU_000528

19. C-acyltransferase(decarboxylating, oxoacyl- and enoyl-reducing) (rxn31275_c), EC 1.3.1.9, 2.3.1.86
   Myristoyl-ACP + NAD ⇌ (2E)-Tetradecenoyl-[acp] + NADH + 2 H+  (cytosol)
   Genes: sau:SA0869

20. C-acyltransferase(decarboxylating, oxoacyl- and enoyl-reducing and (rxn30116_c), EC 1.3.1.10, 2.3.1.85
   NADP + Myristoyl-ACP ⇌ NADPH + 2 H+ + (2E)-Tetradecenoyl-[acp]  (cytosol)
   Genes: sau:SA0869

21. Fatty-Acid Synthase (rxn31326_c), EC 2.3.1.85, 2.3.1.86, 4.2.1.59
   HMA ⇌ H2O + (2E)-Tetradecenoyl-[acp]  (cytosol)
   Genes: sau:SA1901

22. Fatty-Acid Synthase (rxn31323_c), EC 2.3.1.85, 2.3.1.86, 4.2.1.58
   (R)-3-Hydroxyoctanoyl-[acyl-carrier protein] ⇌ H2O + (2E)-Octenoyl-[acp]  (cytosol)
   Genes: sau:SA1901

23. Enoyl-[Acyl-Carrier-Protein] Reductase (Nadph) (N-C8:0) (rxn34718_c), EC 1.3.1.10, 1.3.1.39, 2.3.1.85
   (2E)-Octenoyl-[acp] + NADPH + H+ ⇌ Octanoyl-ACP + NADP  (cytosol)
   Genes: sau:SA0869

24. Trans Oct-2-Enoyl-[Acp] Reductase (rxn25746_c), EC 1.3.1.9, 2.3.1.86
   NAD + Octanoyl-ACP ⇌ NADH + H+ + (2E)-Octenoyl-[acp]  (cytosol)
   Genes: sau:SA0869

25. Fatty-Acid Synthase (rxn31322_c), EC 2.3.1.85, 2.3.1.86, 4.2.1.58
   D-3-Hydroxyhexanoyl-[acp] ⇌ H2O + (2E)-Hexenoyl-[acp]  (cytosol)
   Genes: sau:SA1901

26. Enoyl-[Acyl-Carrier-Protein] Reductase (Nadph) (N-C6:0) (rxn34717_c), EC 1.3.1.10, 1.3.1.39, 2.3.1.85
   (2E)-Hexenoyl-[acp] + NADPH + H+ ⇌ Hexanoyl-ACP + NADP  (cytosol)
   Genes: sau:SA0869

27. Trans Hex-2-Enoyl-[Acp]-Reductase (rxn25745_c), EC 1.3.1.9, 2.3.1.86
   NAD + Hexanoyl-ACP ⇌ NADH + H+ + (2E)-Hexenoyl-[acp]  (cytosol)
   Genes: sau:SA0869

28. Fatty-Acid Synthase (rxn31324_c), EC 2.3.1.85, 2.3.1.86, 4.2.1.58
   (R)-3-Hydroxydecanoyl-[acyl-carrier protein] ⇌ H2O + H+ + (2E)-Decenoyl-[acp]  (cytosol)
   Genes: sau:SA1901

29. 2enoyl-acp reductase (c10:0) (rxn31272_c), EC 1.3.1.9, 2.3.1.86
   Decanoyl-ACP + NAD ⇌ (2E)-Decenoyl-[acp] + NADH + 2 H+  (cytosol)
   Genes: sau:SA0869

30. Enoyl-[Acyl-Carrier-Protein] Reductase (Nadph) (N-C10:0) (rxn34709_c), EC 1.3.1.10, 2.3.1.85
   NADPH + 2 H+ + (2E)-Decenoyl-[acp] ⇌ NADP + Decanoyl-ACP  (cytosol)
   Genes: sau:SA0869

31. Crotonoyl-[Acyl-Carrier-Protein] Hydratase (rxn31321_c), EC 4.2.1.58
   (R)-3-Hydroxybutanoyl-[acyl-carrier protein] ⇌ H2O + But-2-enoyl-[acyl-carrier protein]  (cytosol)
   Genes: sau:SA1901

32. 2enoyl-acp reductase (c4:0) (rxn31253_c), EC 1.3.1.9, 2.3.1.86
   Butyryl-ACP + NAD ⇌ But-2-enoyl-[acyl-carrier protein] + NADH + 2 H+  (cytosol)
   Genes: sau:SA0869

33. Enoyl-[Acyl-Carrier-Protein] Reductase (Nadph) (N-C4:0) (rxn34716_c), EC 1.3.1.10
   NADPH + 2 H+ + But-2-enoyl-[acyl-carrier protein] ⇌ NADP + Butyryl-ACP  (cytosol)
   Genes: sau:SA0869

34. Fatty-Acid Synthase (rxn31325_c), EC 2.3.1.85, 2.3.1.86, 4.2.1.58
   D-3-Hydroxydodecanoyl-[acp] ⇌ H2O + (2E)-Dodecenoyl-[acp]  (cytosol)
   Genes: sau:SA1901

35. Trans Dodec-2-Enoyl-[Acp] Reductase (rxn25749_c), EC 1.3.1.9, 2.3.1.86
   Dodecanoyl-ACP + NAD ⇌ (2E)-Dodecenoyl-[acp] + NADH + 2 H+  (cytosol)
   Genes: sau:SA0869

36. Enoyl-[Acyl-Carrier-Protein] Reductase (Nadph) (N-C12:0) (rxn34710_c), EC 1.3.1.10, 1.3.1.39, 2.3.1.85
   NADPH + 2 H+ + (2E)-Dodecenoyl-[acp] ⇌ NADP + Dodecanoyl-ACP  (cytosol)
   Genes: sau:SA0869

37. Fatty-Acid Synthase (rxn31327_c), EC 2.3.1.85, 2.3.1.86, 4.2.1.61
   2 H+ + R-3-hydroxypalmitoyl-acyl-carrierprotein- ⇌ H2O + (2E)-Hexadecenoyl-[acp]  (cytosol)
   Genes: sau:SA1901

38. Hexadecanoyl-[Acyl-Carrier Protein:Malonyl-Coa (rxn31887_c), EC 1.3.1.10, 2.3.1.85
   (2E)-Hexadecenoyl-[acp] + NADPH + H+ ⇌ hexadecanoyl-acp + NADP  (cytosol)
   Genes: sau:SA0869

39. 2enoyl-acp reductase (c16:0) (rxn31277_c), EC 1.3.1.9, 2.3.1.86
   NAD + hexadecanoyl-acp ⇌ NADH + H+ + (2E)-Hexadecenoyl-[acp]  (cytosol)
   Genes: sau:SA0869

Genes: sac:SACOL1245, orh:Ornrh_2321, sau:SA1123, dte:Dester_1016, sau:SA1523, sau:SA1357, sau:SA1358, sau:SA1435, sau:SA1522, sau:SA1434, sau:SA0226, bgm:CAL15_20670, saue:RSAU_000528, sau:SA0869, sau:SA1901, sau:SA0843, sau:SA1073